Model Exported from COBRA Toolbox (emilpaulitz/PCM): THF biosynthesis
Organism: Arabidopsis thaliana
6 reactions and 4 genes.

1. Tr_THF
   5,6,7,8-Tetrahydrofolate [cytosol] + THF biosynthesis ex-/import constraint [chloroplast] ⇌ 5,6,7,8-Tetrahydrofolate [chloroplast]
   Note: 10.1111/j.1399-3054.2006.00587.x

2. Folylpolyglutamate synthase, second glutamate, EC 6.3.2.17
   Adenosine 5-triphosphate + Glutamate + 2 H+, proton + 5,6,7,8-Tetrahydrofolate ⇌ Adenosine 5-diphosphate + Orthophosphate + THF-L-glutamate; Tetrahydropteroyldiglutamate;  (chloroplast)
   KEGG R00942; MetaNetX MNXR143412

3. Folylpolyglutamate synthase, third glutamate, EC 6.3.2.17
   Adenosine 5-triphosphate + Glutamate + THF-L-glutamate; Tetrahydropteroyldiglutamate; ⇌ Adenosine 5-diphosphate + Orthophosphate + Tetrahydropteroyltri-L-glutamate  (chloroplast)
   KEGG R04241

4. chorismate:L-glutamine aminotransferase; 2.6.1.85
   Glutamine + H+, proton + Chorismate → Glutamate + 4-Amino-4-deoxychorismate  (chloroplast)
   Rhea 11672, 11673; KEGG R01716; MetaNetX MNXR95440

5. 4-amino-4-deoxychorismate pyruvate-lyase; 4.1.3.38
   4-Amino-4-deoxychorismate → Pyruvate + H+, proton + 4-Aminobenzoate; p-ABA  (chloroplast)
   Genes: (Lj2g3v1129570.1 and ASA2 and AT3G55870 and Lj2g3v1129570.1) or (Lj2g3v1129570.1 and ASA2 and AT3G55870 and Lj2g3v1129570.1) or (Lj2g3v1129570.1 and ASA2 and AT3G55870 and Lj2g3v1129570.1) or (Lj2g3v1129570.1 and ASA2 and ASA1 and Lj2g3v1129570.1) or (Lj2g3v1129570.1 and ASA2 and ASA1 and Lj2g3v1129570.1) or (Lj2g3v1129570.1 and ASA2 and ASA1 and Lj2g3v1129570.1)
   Rhea 16201, 16202; KEGG R05553; MetaNetX MNXR95436

6. p-ABA transporter, precursor for THF production
   4-Aminobenzoate; p-ABA [chloroplast] → 4-Aminobenzoate; p-ABA [cytosol] + THF biosynthesis ex-/import constraint [chloroplast]
   Note: 10.1111/j.1399-3054.2006.00587.x